Lactobacillus paralimentarius DSM 13961 = JCM 10707 (Tjmoutinho/Lactobacillus): Riboflavin metabolism
Organism: Companilactobacillus paralimentarius
8 reactions and 8 genes.
The model file names no subsystems; reactions are grouped by the subsystem or pathway that their identifiers have in BiGG, VMH, KEGG or MetaCyc, so a group may be only a fragment of its pathway.

reaction | equation | compartment | EC | gene rule | PMID
D-ribulose 5-phosphate formate-lyase (L-3,4-dihydroxybutan-2-one 4-phosphate-forming) | D-Ribulose5-phosphate => Formate + H+ + 3-4-dihydroxy-2-butanone4-phosphate | cytosol | 4.1.99.12 | 1423765_._4_._peg_._1118 and 1423765_._4_._peg_._1118 | -
5-amino-6-(D-ribitylamino)uracil butanedionetransferase | 4--1-D-Ribitylamino-5-aminouracil + 3-4-dihydroxy-2-butanone4-phosphate <=> 2 H2O + Phosphate + H+ + 6-7-Dimethyl-8--1-D-ribityllumazine | cytosol | 2.5.1.78 | 1423765_._4_._peg_._1117 | -
6,7-Dimethyl-8-(1-D-ribityl)lumazine:6,7-dimethyl-8-(1-D-ribityl)lumazine 2,3-butanediyltransferase | H+ + 2 6-7-Dimethyl-8--1-D-ribityllumazine => Riboflavin + 4--1-D-Ribitylamino-5-aminouracil | cytosol | 2.5.1.9 | 1423765_._4_._peg_._1119 | -
ATP:riboflavin 5'-phosphotransferase | ATP + Riboflavin <=> ADP + FMN + H+ | cytosol | 2.7.1.26 | 1423765_._4_._peg_._2247 and 1423765_._4_._peg_._2247 | -
ATP:FMN adenylyltransferase | ATP + FMN => PPi + FAD | cytosol | 2.7.7.2 | 1423765_._4_._peg_._2247 and 1423765_._4_._peg_._2247 | -
GTP 7,8-8,9-dihydrolase (diphosphate-forming) | 3 H2O + GTP => PPi + Formate + 3 H+ + 2,5-Diamino-6-(5'-phosphoribosylamino)-4-pyrimidineone | cytosol | 3.5.4.25 | 1423765_._4_._peg_._1118 | -
2,5-Diamino-6-hydroxy-4-(5-phosphoribosylamino)-pyrimidine 2-aminohydrolase | H2O + H+ + 2,5-Diamino-6-(5'-phosphoribosylamino)-4-pyrimidineone => NH3 + 5-Amino-6--5-phosphoribosylaminouracil | cytosol | 3.5.4.26 | ((1423765_._4_._peg_._1120 or 1423765_._4_._peg_._1841) and 1423765_._4_._peg_._1120) or (1423765_._4_._peg_._1132 or 1423765_._4_._peg_._130) | -
5-amino-6-(5-phosphoribitylamino)uracil:NADP+ 1'-oxidoreductase | NADP + 5-Amino-6--5-phosphoribitylaminouracil <=> NADPH + H+ + 5-Amino-6--5-phosphoribosylaminouracil | cytosol | 1.1.1.193 | (1423765_._4_._peg_._1120 or 1423765_._4_._peg_._1841) or (1423765_._4_._peg_._1120 or 1423765_._4_._peg_._1841) | -

Genes: 1423765_._4_._peg_._1118, 1423765_._4_._peg_._2247, 1423765_._4_._peg_._1117, 1423765_._4_._peg_._1119, 1423765_._4_._peg_._1120, 1423765_._4_._peg_._1841, 1423765_._4_._peg_._1132, 1423765_._4_._peg_._130